One subsystem of output (mishakula-group/BioEMMA_article), a genome-scale metabolic model of an organism or community that the file does not name: 8 reactions and 15 genes.

- H2O + NADP + p-Hydroxybenzaldehyde <-> 2 H+ + NADPH + 4-Hydroxybenzoate in the cytosol. 4-Hydroxybenzaldehyde:NADP+ oxidoreductase (EC 1.2.1.96), encoded by BJKHBEAE_00715 or BJKHBEAE_02900 or BJKHBEAE_02964 or BJKHBEAE_03328 or BJKHBEAE_03393 or BJKHBEAE_03969 or BJKHBEAE_04001 or BJKHBEAE_04169.
- NAD + 2-phenylethanol <-> H+ + NADH + alpha-Tolualdehyde in the cytosol. Phenylethylalcohol:NAD+ oxidoreductase (EC 1.1.1.1), encoded by BJKHBEAE_00851 or BJKHBEAE_01254 or BJKHBEAE_01515 or BJKHBEAE_02963 or BJKHBEAE_03171 or BJKHBEAE_03370 or BJKHBEAE_03868.
- NAD + Tyrosol <-> H+ + NADH + 4-Hydroxyphenylacetaldehyde in the cytosol. 4-Hydroxyphenylethanol:NAD+ oxidoreductase (EC 1.1.1.1), encoded by BJKHBEAE_00851 or BJKHBEAE_01254 or BJKHBEAE_01515 or BJKHBEAE_02963 or BJKHBEAE_03171 or BJKHBEAE_03370 or BJKHBEAE_03868.
- H2O + NADP + p-Tolualdehyde <-> 2 H+ + NADPH + Toluate in the cytosol. p-Methylbenzaldehyde:NADP+ oxidoreductase (EC 1.2.1.28), no gene assigned.
- H2O + NAD + p-Tolualdehyde <-> 2 H+ + NADH + Toluate in the cytosol. Benzaldehyde dehydrogenase (EC 1.2.1.28), no gene assigned.
- H2O + NADP + o-Tolualdehyde <-> 2 H+ + NADPH + o-Toluate in the cytosol. rxn03934 (EC 1.2.1.28), no gene assigned.
- H2O + NADP + m-Tolualdehyde <-> 2 H+ + NADPH + m-toluate in the cytosol. rxn03935 (EC 1.2.1.28), no gene assigned.
- H2O + NAD + m-Tolualdehyde <-> 2 H+ + NADH + m-toluate in the cytosol. Benzaldehyde dehydrogenase (EC 1.2.1.28), no gene assigned.

Genes: BJKHBEAE_00715, BJKHBEAE_02900, BJKHBEAE_02964, BJKHBEAE_03328, BJKHBEAE_03393, BJKHBEAE_03969, BJKHBEAE_04001, BJKHBEAE_04169, BJKHBEAE_00851, BJKHBEAE_01254, BJKHBEAE_01515, BJKHBEAE_02963, BJKHBEAE_03171, BJKHBEAE_03370, BJKHBEAE_03868

Subsystem: m-cresol degradation